AGORA2 Escherichia coli P0301867 2: genome-scale metabolic model of Escherichia coli P0301867 2 (version 2.01)
AGORA2 reconstructs the metabolism of human-associated microbes: drafts from KBase/ModelSEED refined with the DEMETER pipeline (Heinken et al. 2023, PMID 36658342).

The model has 3173 reactions, 2589 metabolites and 920 genes. Metabolites by compartment: cytosol 1483, extracellular space 553, periplasm 553.

Subsystems (reactions, genes):
- Transport, periplasmatic: 1143, 0
- Exchange/demand reaction: 575, 105
- Glycerophospholipid metabolism: 189, 27
- Drug metabolism: 185, 4
- Fatty acid synthesis: 127, 12
- Nucleotide interconversion: 77, 45
- Reactions with no subsystem: 38, 12
- Cell wall biosynthesis: 36, 23
- Glycolysis/gluconeogenesis: 33, 41
- Arginine and proline metabolism: 31, 28
- Lipopolysaccharide biosynthesis: 30, 21
- Valine, leucine, and isoleucine metabolism: 29, 30
- Ubiquinone and other terpenoid-quinone biosynthesis: 28, 17
- Pentose phosphate pathway: 27, 23
- Pyruvate metabolism: 24, 37
- Folate metabolism: 24, 18
- Phenylalanine metabolism: 24, 30
- Citric acid cycle: 23, 35
- Pyrimidine synthesis: 23, 17
- Methionine and cysteine metabolism: 22, 24
- Glycine, serine, alanine, and threonine metabolism: 21, 26
- Vitamin B12 metabolism: 20, 11
- Starch and sucrose metabolism: 20, 14
- Peptide metabolism: 18, 8
- NAD metabolism: 18, 16
- Fructose and mannose metabolism: 18, 17
- Biotin metabolism: 17, 9
- Glyoxylate and dicarboxylate metabolism: 17, 25
- Pentose and glucuronate interconversions: 16, 15
- Terpenoid backbone biosynthesis: 16, 9
- Lysine metabolism: 15, 12
- Purine catabolism: 15, 14
- Vitamin B6 metabolism: 14, 13
- Thiamine metabolism: 14, 14
- Vitamin B2 metabolism: 14, 13
- Aminosugar metabolism: 13, 13
- Purine synthesis: 13, 12
- CoA synthesis: 12, 10
- Histidine metabolism: 12, 8
- Pyrimidine catabolism: 12, 7
- Propanoate metabolism: 11, 15
- Glutamate metabolism: 11, 19
- Tryptophan metabolism: 11, 14
- Galactose metabolism: 11, 12
- Fatty acid oxidation: 10, 8
- Alanine and aspartate metabolism: 10, 14
- Butanoate metabolism: 9, 10
- Heme synthesis: 9, 8
- Glutathione metabolism: 8, 13
- Sulfur metabolism: 8, 10
- Tyrosine metabolism: 7, 9
- Urea cycle: 7, 11
- Ascorbate and aldarate metabolism: 6, 4
- Unassigned: 5, 4
- Nucleotide salvage pathway: 4, 4
- Others: 4, 4
- Cholesterol metabolism: 4, 3
- Bile acid metabolism: 3, 0
- Tetrahydrobiopterin metabolism: 3, 2
- Plant polysaccharide degradation: 3, 1
- Inositol phosphate metabolism: 3, 1
- Nitrogen metabolism: 3, 2
- ROS detoxification: 3, 7
- Beta-alanine metabolism: 2, 2
- Biosynthesis of siderophore group nonribosomal peptides: 2, 2
- Nucleotide sugar metabolism: 2, 5
- tRNA Charging: 2, 3
- Carbon fixation pathways in prokaryotes: 1, 2
- Benzoate degradation: 1, 0
- Heparan sulfate degradation: 1, 1
- Miscellaneous: 1, 2
- Squalene and cholesterol synthesis: 1, 1
- Oxidative phosphorylation: 1, 1
- Lipoate metabolism: 1, 2
- Selenoamino acid metabolism: 1, 1
- Naphthalene degradation: 1, 3